# Cardiolipin Biosynthesis CL(10:0/12:0/18:2(9Z,11Z)/20:0) (SMP0598440)

Organism: Rattus norvegicus
Category: Metabolite Pathway / Metabolic
Propagated by homology from SMP0176606

## Description
Cardiolipin (CL) is an important component of the inner mitochondrial membrane where it constitutes about 20% of the total lipid composition. It is essential for the optimal function of numerous enzymes that are involved in mitochondrial energy metabolism (Wikipedia). Cardiolipin biosynthesis occurs mainly in the mitochondria, but there also exists an alternative synthesis route for CDP-diacylglycerol that takes place in the endoplasmic reticulum. This second route may supplement this pathway. All membrane-localized enzymes are coloured dark green in the image. First, dihydroxyacetone phosphate (or glycerone phosphate) from glycolysis is used by the cytosolic enzyme glycerol-3-phosphate dehydrogenase [NAD(+)] to synthesize sn-glycerol 3-phosphate. Second, the mitochondrial outer membrane enzyme glycerol-3-phosphate acyltransferase esterifies an acyl-group to the sn-1 position of sn-glycerol 3-phosphate to form 1-acyl-sn-glycerol 3-phosphate (lysophosphatidic acid or LPA). Third, the enzyme 1-acyl-sn-glycerol-3-phosphate acyltransferase converts LPA into phosphatidic acid (PA or 1,2-diacyl-sn-glycerol 3-phosphate) by esterifying an acyl-group to the sn-2 position of the glycerol backbone. PA is then transferred to the inner mitochondrial membrane to continue cardiolipin synthesis. Fourth, magnesium-dependent phosphatidate cytidylyltransferase catalyzes the conversion of PA into CDP-diacylglycerol. Fifth, CDP-diacylglycerol--glycerol-3-phosphate 3-phosphatidyltransferase synthesizes phosphatidylglycerophosphate (PGP). Sixth, phosphatidylglycerophosphatase and protein-tyrosine phosphatase dephosphorylates PGP to form phosphatidylglycerol (PG). Last, cardiolipin synthase catalyzes the synthesis of cardiolipin by transferring a phosphatidyl group from a second CDP-diacylglycerol to PG. It requires a divalent metal cation cofactor.

## References
PMID 15057822, PMID 22673903, PMID 15489334, PMID 15632090